Drug metabolism - other enzymes in an organism or community that the file does not name
Subsystem of 699035.5.PATRIC.KEGGprot.bhi (csbl/cdifficile_diet_interactions), a genome-scale metabolic model of an organism or community that the file does not name. It holds 8 reactions and 13 genes.
The model file names no subsystems; reactions are grouped by the subsystem or pathway that their identifiers have in BiGG, VMH, KEGG or MetaCyc, so a group may be only a fragment of its pathway.
Gene identifiers with a prefix, such as cdc:CD196_3045, appear to be sequence matches in KEGG and can belong to other species.

reaction | equation | compartment | EC | gene rule | PMID
rxn11766_c: 6-Methylthiopurine 5'-Monophosphate Ribonucleotide:Diphosphate Phospho-D-Ribosyltransferase | 6-Methylmercaptopurine + PRPP <=> 6-Methylthioinosine-5'-monophosphate + PPi + H+ | cytosol | 2.4.2.8 | cdc:CD196_3045 or cdf:CD630_26910 | -
rxn11765_c: 6-Thioinosine 5'-Monophosphate:Diphosphate Phospho-D-Ribosyltransferase | Mercaptopurine + PRPP <=> 6-Thioinosine 5'-monophosphate + PPi + H+ | cytosol | 2.4.2.8 | cdc:CD196_3045 or cdf:CD630_26910 | -
rxn11768_c: 6-thioinosine 5'-monophosphate:NAD+ oxidoreductase | H2O + NAD + 6-Thioinosine 5'-monophosphate <=> 6-Thioxanthine 5'-monophosphate + NADH + H+ | cytosol | 1.1.1.205 | nir:NSED_00660 or mru:mru_1208 or mka:MK1600 or cdf:CD630_23350 or mfs:MFS40622_0148 | -
rxn11772_c: 6-Thioxanthine 5'-Monophosphate:L-Glutamine Amido-Ligase (Amp-Forming) | 6-Thioxanthine 5'-monophosphate + H2O + ATP + L-Glutamine <=> 6-Thioguanosine monophosphate + PPi + AMP + L-Glutamate + 3 H+ | cytosol | 6.3.5.2 | cdf:CD630_01980 | -
rxn11773_c: 6-Thioguanosine Monophosphate:Diphosphate Phospho-D-Ribosyltransferase | Thioguanine + PRPP <=> PPi + H+ + 6-Thioguanosine monophosphate | cytosol | 2.4.2.8 | cdc:CD196_3045 or cdf:CD630_26910 | -
rxn11749_c: 5'-deoxy-5-fluorocytidine aminohydrolase | 5'-Deoxy-5-fluorocytidine + H2O + H+ <=> Doxifluridine + NH3 | cytosol | 3.5.4.5 | cdf:CD630_24380 | -
rxn11755_c: 5,6-dihydro-5-fluorouracil amidohydrolase | 5-Fluorodihydrouracil + H2O <=> 2-Fluoro-3-ureidopropionic acid + H+ | cytosol | 3.5.2.2 | cdf:CD630_20830 or cdf:CD630_31780 | -
rxn11760_c: ATP:5-fluorouridine 5'-phosphotransferase | 5-Fluorouridine + ATP <=> 5-Fluorouridine monophosphate + ADP + H+ | cytosol | 2.7.1.48 | ial:IALB_0134 or cdc:CD196_0498 | -

Genes: cdf:CD630_01980, cdc:CD196_3045, cdf:CD630_26910, nir:NSED_00660, mru:mru_1208, mka:MK1600, cdf:CD630_23350, mfs:MFS40622_0148, cdf:CD630_24380, cdf:CD630_20830, cdf:CD630_31780, ial:IALB_0134, cdc:CD196_0498